Valine, leucine and isoleucine degradation - Microbulbifer sp. YPW1
KEGG pathway micy00280
Organism: Microbulbifer sp. YPW1 (Prokaryotes > Bacteria > other Gammaproteobacteria > Microbulbifer)
Derived from the reference map by orthology, which does not show that the pathway is active here.
Only part of this genome's gene assignments is listed here.
Class: Metabolism > Amino acid metabolism

[Leucine degradation, leucine => acetoacetate + acetyl-CoA (module M00036, complete in this genome)]
1) L-Leucine <=> 4-Methyl-2-oxopentanoate. Reaction R01090.
2) 4-Methyl-2-oxopentanoate + Enzyme N6-(lipoyl)lysine => [Dihydrolipoyllysine-residue (2-methylpropanoyl)transferase] S-(3-methylbutanoyl)dihydrolipoyllysine. 4-Methyl-2-oxopentanoate + Thiamin diphosphate <=> 3-Methyl-1-hydroxybutyl-ThPP + CO2 (R07601, EC 1.2.4.4). Catalysed by 2-oxoisovalerate dehydrogenase E1 component subunit alpha: pdhA (HUW35_06640); 2-oxoisovalerate dehydrogenase E1 component subunit beta: HUW35_06645. Then: 3-Methyl-1-hydroxybutyl-ThPP + Enzyme N6-(lipoyl)lysine <=> [Dihydrolipoyllysine-residue (2-methylpropanoyl)transferase] S-(3-methylbutanoyl)dihydrolipoyllysine + Thiamin diphosphate (R07602, EC 1.2.4.4). Catalysed by 2-oxoisovalerate dehydrogenase E1 component subunit alpha: pdhA; 2-oxoisovalerate dehydrogenase E1 component subunit beta: HUW35_06645.
3) [Dihydrolipoyllysine-residue (2-methylpropanoyl)transferase] S-(3-methylbutanoyl)dihydrolipoyllysine => 3-Methylbutanoyl-CoA + Enzyme N6-(dihydrolipoyl)lysine. Reaction R04097.
4) Enzyme N6-(dihydrolipoyl)lysine => Enzyme N6-(lipoyl)lysine. Enzyme N6-(dihydrolipoyl)lysine + NAD+ <=> Enzyme N6-(lipoyl)lysine + NADH + H+ (R07618, EC 1.8.1.4). Catalysed by dihydrolipoyl dehydrogenase: lpdA (HUW35_11960).
5) From the product of step 3: 3-Methylbutanoyl-CoA => 3-Methylcrotonyl-CoA. Reaction R04095.
6) 3-Methylcrotonyl-CoA => 3-Methylglutaconyl-CoA. ATP + 3-Methylcrotonyl-CoA + HCO3- <=> ADP + Orthophosphate + 3-Methylglutaconyl-CoA (R04138, EC 6.4.1.4). Catalysed by 3-methylcrotonyl-CoA carboxylase beta subunit: HUW35_04755.
7) 3-Methylglutaconyl-CoA <=> (S)-3-Hydroxy-3-methylglutaryl-CoA. Reaction R02085.
8) (S)-3-Hydroxy-3-methylglutaryl-CoA => Acetoacetate. Reaction R01360.

[Further reactions]
3-Methyl-2-oxobutanoic acid + Thiamin diphosphate => 2-Methyl-1-hydroxypropyl-ThPP. 3-Methyl-2-oxobutanoic acid + Thiamin diphosphate <=> 2-Methyl-1-hydroxypropyl-ThPP + CO2 (R07599, EC 1.2.4.4). Catalysed by 2-oxoisovalerate dehydrogenase E1 component subunit alpha: pdhA; 2-oxoisovalerate dehydrogenase E1 component subunit beta: HUW35_06645.
2-Methyl-1-hydroxypropyl-ThPP + Enzyme N6-(lipoyl)lysine <=> [Dihydrolipoyllysine-residue (2-methylpropanoyl)transferase] S-(2-methylpropanoyl)dihydrolipoyllysine + Thiamin diphosphate (R07600, EC 1.2.4.4). Catalysed by 2-oxoisovalerate dehydrogenase E1 component subunit alpha: pdhA; 2-oxoisovalerate dehydrogenase E1 component subunit beta: HUW35_06645.
(S)-3-Methyl-2-oxopentanoic acid + Thiamin diphosphate => 2-Methyl-1-hydroxybutyl-ThPP. (S)-3-Methyl-2-oxopentanoic acid + Thiamin diphosphate <=> 2-Methyl-1-hydroxybutyl-ThPP + CO2 (R07603, EC 1.2.4.4). Catalysed by 2-oxoisovalerate dehydrogenase E1 component subunit alpha: pdhA; 2-oxoisovalerate dehydrogenase E1 component subunit beta: HUW35_06645.
Enzyme N6-(lipoyl)lysine + 2-Methyl-1-hydroxybutyl-ThPP => [Dihydrolipoyllysine-residue (2-methylpropanoyl)transferase] S-(2-methylbutanoyl)dihydrolipoyllysine + Thiamin diphosphate. 2-Methyl-1-hydroxybutyl-ThPP + Enzyme N6-(lipoyl)lysine <=> [Dihydrolipoyllysine-residue (2-methylpropanoyl)transferase] S-(2-methylbutanoyl)dihydrolipoyllysine + Thiamin diphosphate (R07604, EC 1.2.4.4). Catalysed by 2-oxoisovalerate dehydrogenase E1 component subunit alpha: pdhA; 2-oxoisovalerate dehydrogenase E1 component subunit beta: HUW35_06645.
2-Methylbut-2-enoyl-CoA => (2S,3S)-3-Hydroxy-2-methylbutanoyl-CoA. (2S,3S)-3-Hydroxy-2-methylbutanoyl-CoA <=> 2-Methylbut-2-enoyl-CoA + H2O (R04204, EC 4.2.1.17). Catalysed by 3-hydroxyacyl-CoA dehydrogenase / enoyl-CoA hydratase / 3-hydroxybutyryl-CoA epimerase / enoyl-CoA isomerase: fadB (HUW35_14070).
(2S,3S)-3-Hydroxy-2-methylbutanoyl-CoA <=> 2-Methylacetoacetyl-CoA. (2S,3S)-3-Hydroxy-2-methylbutanoyl-CoA + NAD+ <=> 2-Methylacetoacetyl-CoA + NADH + H+ (R04203, EC 1.1.1.35). Catalysed by 3-hydroxyacyl-CoA dehydrogenase / enoyl-CoA hydratase / 3-hydroxybutyryl-CoA epimerase / enoyl-CoA isomerase: fadB.
Acetyl-CoA <=> Acetoacetyl-CoA. 2 Acetyl-CoA <=> CoA + Acetoacetyl-CoA (R00238, EC 2.3.1.9). Catalysed by acetyl-CoA C-acetyltransferase: HUW35_01120.
2-Methylprop-2-enoyl-CoA => (S)-3-Hydroxyisobutyryl-CoA. 2-Methylprop-2-enoyl-CoA + H2O <=> (S)-3-Hydroxyisobutyryl-CoA (R04224, EC 4.2.1.17). Catalysed by 3-hydroxyacyl-CoA dehydrogenase / enoyl-CoA hydratase / 3-hydroxybutyryl-CoA epimerase / enoyl-CoA isomerase: fadB.
(S)-3-Hydroxyisobutyrate <=> (S)-Methylmalonate semialdehyde. (S)-3-Hydroxyisobutyrate + NAD+ <=> (S)-Methylmalonate semialdehyde + NADH + H+ (R05066, EC 1.1.1.31). Catalysed by 3-hydroxyisobutyrate dehydrogenase: mmsB (HUW35_03295).
(S)-Methylmalonate semialdehyde => Methylmalonate. (S)-Methylmalonate semialdehyde + NAD+ + H2O <=> Methylmalonate + NADH + H+ (R03869, EC 1.2.1.3). Catalysed by aldehyde dehydrogenase (NAD+): HUW35_18400.
3-Methylcrotonyl-CoA <=> 3-Hydroxyisovaleryl-CoA. 3-Hydroxyisovaleryl-CoA <=> 3-Methylcrotonyl-CoA + H2O (R04137, EC 4.2.1.17). Catalysed by 3-hydroxyacyl-CoA dehydrogenase / enoyl-CoA hydratase / 3-hydroxybutyryl-CoA epimerase / enoyl-CoA isomerase: fadB.

[Modules complete in this genome]
Leucine degradation, leucine => acetoacetate + acetyl-CoA (M00036)
